Pathway: Microbial metabolism in diverse environments - Bacillus siamensis (part 2 of 2)
KEGG pathway bsia01120
Organism: Bacillus siamensis (Prokaryotes > Bacteria > Bacilli > Bacillus)
Derived from the reference map by orthology, which does not show that the pathway is active here.

Further reactions
L-Glutamyl-tRNA(Glu) <=> (S)-4-Amino-5-oxopentanoate. L-Glutamyl-tRNA(Glu) + NADPH + H+ <=> (S)-4-Amino-5-oxopentanoate + tRNA(Glu) + NADP+ (R04109, EC 1.2.1.70). Catalysed by glutamyl-tRNA reductase: CWD84_06860.
(S)-4-Amino-5-oxopentanoate <=> 5-Aminolevulinate. 5-Aminolevulinate <=> (S)-4-Amino-5-oxopentanoate (R02272, EC 5.4.3.8). Catalysed by glutamate-1-semialdehyde 2,1-aminomutase: hemL (CWD84_06885), CWD84_17450.
5-Aminolevulinate <=> Porphobilinogen. 2 5-Aminolevulinate <=> Porphobilinogen + 2 H2O (R00036, EC 4.2.1.24). Catalysed by porphobilinogen synthase: CWD84_06880.
Porphobilinogen <=> Hydroxymethylbilane. 4 Porphobilinogen + H2O <=> Hydroxymethylbilane + 4 Ammonia (R00084, EC 2.5.1.61). Catalysed by hydroxymethylbilane synthase: CWD84_06870.
Hydroxymethylbilane <=> Uroporphyrinogen III. Hydroxymethylbilane <=> Uroporphyrinogen III + H2O (R03165, EC 4.2.1.75). Catalysed by uroporphyrinogen-III synthase: CWD84_06875, CWD84_15185; uroporphyrinogen III methyltransferase / synthase: cobA (CWD84_20245).
Uroporphyrinogen III <=> Precorrin 2. 2 S-Adenosyl-L-methionine + Uroporphyrinogen III <=> 2 S-Adenosyl-L-homocysteine + Precorrin 2 (R03194, EC 2.1.1.107). Catalysed by uroporphyrin-III C-methyltransferase: cobA (CWD84_13510); uroporphyrinogen III methyltransferase / synthase: cobA.
3-Phospho-D-glycerate <=> 3-Phosphonooxypyruvate. 3-Phospho-D-glycerate + NAD+ <=> 3-Phosphonooxypyruvate + NADH + H+ (R01513, EC 1.1.1.95). Catalysed by D-3-phosphoglycerate dehydrogenase / 2-oxoglutarate reductase: CWD84_10355, CWD84_11630.
Glycerone phosphate <=> Methylglyoxal. Glycerone phosphate <=> Methylglyoxal + Orthophosphate (R01016, EC 4.2.3.3). Catalysed by methylglyoxal synthase: mgsA (CWD84_10645).
D-Ribose 5-phosphate <=> 5-Phospho-alpha-D-ribose 1-diphosphate. ATP + D-Ribose 5-phosphate <=> AMP + 5-Phospho-alpha-D-ribose 1-diphosphate (R01049, EC 2.7.6.1). Catalysed by ribose-phosphate pyrophosphokinase: CWD84_21660.
D-Lysine <=> 6-Amino-2-oxohexanoate. D-Lysine + 2-Oxo acid <=> 6-Amino-2-oxohexanoate + D-Amino acid (R02851, EC 2.6.1.21). Catalysed by D-alanine transaminase: dat (CWD84_16810).
L-Serine <=> O-Acetyl-L-serine. L-Serine + Acetyl-CoA <=> O-Acetyl-L-serine + CoA (R00586, EC 2.3.1.30). Catalysed by serine O-acetyltransferase: cysE (CWD84_21360).
Hydrogen sulfide + O-Acetyl-L-serine <=> Acetate + L-Cysteine. O-Acetyl-L-serine + Hydrogen sulfide <=> L-Cysteine + Acetate (R00897, EC 2.5.1.47). Catalysed by cysteine synthase: cysK (CWD84_05810), cysK (CWD84_21540).
L-Serine <=> 5,10-Methylenetetrahydromethanopterin. L-Serine + 5,6,7,8-Tetrahydromethanopterin <=> 5,10-Methylenetetrahydromethanopterin + Glycine + H2O (R09099, EC 2.1.2.1). Catalysed by glycine hydroxymethyltransferase: CWD84_02060.
2-Phospho-D-glycerate <=> 3-Phospho-D-glycerate (R01518, EC 5.4.2.12). Catalysed by 2,3-bisphosphoglycerate-independent phosphoglycerate mutase: CWD84_03470.
alpha-D-Glucose 6-phosphate <=> beta-D-Fructose 6-phosphate (R02740, EC 5.3.1.9). Catalysed by glucose-6-phosphate isomerase: CWD84_05150.
4-Hydroxybenzoate <=> Phenol. 4-Hydroxybenzoate <=> Phenol + CO2 (R01238, EC 4.1.1.61). Catalysed by vanillate/4-hydroxybenzoate decarboxylase subunit C: CWD84_20120; flavin prenyltransferase: CWD84_20125; vanillate/4-hydroxybenzoate decarboxylase subunit D: CWD84_20115.
Formate <=> CO2. Formate + NAD+ <=> H+ + CO2 + NADH (R00519, EC 1.17.1.9). Catalysed by formate dehydrogenase major subunit: CWD84_08720, CWD84_15210.
2,3-Dihydroxytoluene <=> 2-Hydroxy-6-keto-2,4-heptadienoate. 2,3-Dihydroxytoluene + Oxygen <=> 2-Hydroxy-6-keto-2,4-heptadienoate (R04089, EC 1.13.11.2). Catalysed by catechol 2,3-dioxygenase: CWD84_17865.
S-(Hydroxymethyl)glutathione <=> S-Formylglutathione. S-(Hydroxymethyl)glutathione + NAD+ <=> S-Formylglutathione + NADH + H+ (R06983, EC 1.1.1.284). Catalysed by S-(hydroxymethyl)glutathione dehydrogenase / alcohol dehydrogenase: CWD84_19115, CWD84_20225.
D-Gluconic acid <=> 6-Phospho-D-gluconate. ATP + D-Gluconic acid <=> ADP + 6-Phospho-D-gluconate (R01737, EC 2.7.1.12). Catalysed by gluconokinase: gntK (CWD84_03395).
D-Gluconic acid <=> 2-Keto-D-gluconic acid. D-Gluconic acid + NADP+ <=> 2-Keto-D-gluconic acid + NADPH + H+ (R01739, EC 1.1.1.215). Catalysed by glyoxylate/hydroxypyruvate/2-ketogluconate reductase: CWD84_03105.
L-Aspartate 4-semialdehyde <=> (2S,4S)-4-Hydroxy-2,3,4,5-tetrahydrodipicolinate. L-Aspartate 4-semialdehyde + Pyruvate <=> (2S,4S)-4-Hydroxy-2,3,4,5-tetrahydrodipicolinate + H2O (R10147, EC 4.3.3.7). Catalysed by 4-hydroxy-tetrahydrodipicolinate synthase: CWD84_12920.
3-Hydroxypimeloyl-CoA <=> 3-Oxopimeloyl-CoA. 3-Hydroxypimeloyl-CoA + NAD+ <=> 3-Oxopimeloyl-CoA + NADH + H+ (R05305, EC 1.1.1.35). Catalysed by 3-hydroxyacyl-CoA dehydrogenase: CWD84_04140.
3-Oxopimeloyl-CoA <=> Glutaryl-CoA. 3-Oxopimeloyl-CoA + CoA <=> Glutaryl-CoA + Acetyl-CoA (R05586, EC 2.3.1.16). Catalysed by acetyl-CoA acyltransferase: CWD84_04145.
Xanthine <=> Urate. Xanthine + NAD+ + H2O <=> Urate + NADH + H+ (R02103, EC 1.17.1.4). Catalysed by xanthine dehydrogenase molybdenum-binding subunit: pucD (CWD84_04445); xanthine dehydrogenase FAD-binding subunit: pucC (CWD84_04440); xanthine dehydrogenase iron-sulfur-binding subunit: pucE (CWD84_04450).
Urate <=> 5-Hydroxyisourate. Urate + Oxygen + H2O <=> 5-Hydroxyisourate + Hydrogen peroxide (R02106, EC 1.7.3.3). Catalysed by urate oxidase / 2-oxo-4-hydroxy-4-carboxy-5-ureidoimidazoline decarboxylase: CWD84_04465.
5-Hydroxyisourate <=> 5-Hydroxy-2-oxo-4-ureido-2,5-dihydro-1H-imidazole-5-carboxylate. 5-Hydroxyisourate + H2O <=> 5-Hydroxy-2-oxo-4-ureido-2,5-dihydro-1H-imidazole-5-carboxylate (R06601, EC 3.5.2.17). Catalysed by 5-hydroxyisourate hydrolase: uraH (CWD84_04460).
5-Hydroxy-2-oxo-4-ureido-2,5-dihydro-1H-imidazole-5-carboxylate <=> (S)-Allantoin. 5-Hydroxy-2-oxo-4-ureido-2,5-dihydro-1H-imidazole-5-carboxylate <=> (S)-Allantoin + CO2 (R06604, EC 4.1.1.97). Catalysed by urate oxidase / 2-oxo-4-hydroxy-4-carboxy-5-ureidoimidazoline decarboxylase: CWD84_04465.
(S)-Allantoin <=> Allantoate. (S)-Allantoin + H2O <=> Allantoate (R02425, EC 3.5.2.5). Catalysed by allantoinase: CWD84_04485.
Urea <=> HCO3- + Ammonia. Urea + 2 H2O <=> HCO3- + 2 Ammonia (R13420, EC 3.5.1.5). Catalysed by urease subunit alpha: ureC (CWD84_02190); urease subunit beta: ureB (CWD84_02185); urease subunit gamma: ureA (CWD84_02180).
Ammonia <=> L-Glutamine. ATP + L-Glutamate + Ammonia <=> ADP + Orthophosphate + L-Glutamine (R00253, EC 6.3.1.2). Catalysed by glutamine synthetase: glnA (CWD84_12535).
Allantoate <=> (S)-Ureidoglycine. Allantoate + H2O <=> (S)-Ureidoglycine + Ammonia + CO2 (R02423, EC 3.5.3.9). Catalysed by allantoate deiminase: CWD84_04420.
1,3,7-Trimethyluric acid <=> 3,6,8-Trimethylallantoin. 1,3,7-Trimethyluric acid + Oxygen + 2 H2O <=> 3,6,8-Trimethylallantoin + CO2 + Hydrogen peroxide (R07981, EC 1.7.3.3). Catalysed by urate oxidase / 2-oxo-4-hydroxy-4-carboxy-5-ureidoimidazoline decarboxylase: CWD84_04465.
3'-Phosphoadenylyl sulfate <=> Adenylyl sulfate. 3'-Phosphoadenylyl sulfate + H2O <=> Adenylyl sulfate + Orthophosphate (R00508, EC 3.1.3.7). Catalysed by bifunctional oligoribonuclease and PAP phosphatase NrnA: CWD84_06290.
O-Succinyl-L-homoserine + Hydrogen sulfide <=> L-Homocysteine + Succinate (R01288, EC 2.5.1.48). Catalysed by cystathionine gamma-synthase: CWD84_15775.
D-Glucose 1-phosphate <=> UDP-glucose. UTP + D-Glucose 1-phosphate <=> Diphosphate + UDP-glucose (R00289, EC 2.7.7.9). Catalysed by UTP--glucose-1-phosphate uridylyltransferase: galU (CWD84_02645), galU (CWD84_11840).
UDP-glucose <=> UDP-glucuronate. UDP-glucose + H2O + 2 NAD+ <=> UDP-glucuronate + 2 NADH + 2 H+ (R00286, EC 1.1.1.22). Catalysed by UDPglucose 6-dehydrogenase: CWD84_02375, CWD84_02690.
Ethanol <=> Acetaldehyde. Ethanol + NADP+ <=> Acetaldehyde + NADPH + H+ (R00746, EC 1.1.1.2). Catalysed by alcohol dehydrogenase (NADP+): CWD84_19175.
Ethanol <=> Acetaldehyde. Ethanol + NAD+ <=> Acetaldehyde + NADH + H+ (R00754, EC 1.1.1.1). Catalysed by S-(hydroxymethyl)glutathione dehydrogenase / alcohol dehydrogenase: CWD84_19115, CWD84_20225; alcohol dehydrogenase, propanol-preferring: CWD84_12210.
D-Fructose 1-phosphate <=> Glycerone phosphate. D-Fructose 1-phosphate <=> Glycerone phosphate + D-Glyceraldehyde (R02568, EC 4.1.2.13). Catalysed by fructose-bisphosphate aldolase, class II: fba.
alpha-D-Glucose <=> beta-D-Glucose (R01602, EC 5.1.3.3). Catalysed by aldose 1-epimerase: CWD84_11750.
beta-D-Glucose <=> D-Glucono-1,5-lactone. beta-D-Glucose + NAD+ <=> D-Glucono-1,5-lactone + NADH + H+ (R01520, EC 1.1.1.47). Catalysed by glucose 1-dehydrogenase: CWD84_08895, CWD84_19935, CWD84_20455.
beta-D-Glucose <=> D-Glucono-1,5-lactone. beta-D-Glucose + NADP+ <=> D-Glucono-1,5-lactone + NADPH + H+ (R01521, EC 1.1.1.47). Catalysed by glucose 1-dehydrogenase: CWD84_08895, CWD84_19935, CWD84_20455.
beta-D-Glucose <=> beta-D-Glucose 6-phosphate. ATP + beta-D-Glucose <=> ADP + beta-D-Glucose 6-phosphate (R01600, EC 2.7.1.2). Catalysed by glucokinase: CWD84_09360.
alpha-D-Glucose <=> alpha-D-Glucose 6-phosphate. ATP + alpha-D-Glucose <=> ADP + alpha-D-Glucose 6-phosphate (R01786, EC 2.7.1.2). Catalysed by glucokinase: CWD84_09360.
D-Glucose 1-phosphate <=> alpha-D-Glucose 6-phosphate (R00959, EC 5.4.2.2). Catalysed by phosphoglucomutase: CWD84_16985.
myo-Inositol <=> 2,4,6/3,5-Pentahydroxycyclohexanone. myo-Inositol + NAD+ <=> 2,4,6/3,5-Pentahydroxycyclohexanone + NADH + H+ (R01183, EC 1.1.1.18). Catalysed by myo-inositol 2-dehydrogenase / D-chiro-inositol 1-dehydrogenase: CWD84_00835.
2,4,6/3,5-Pentahydroxycyclohexanone <=> 3D-3,5/4-Trihydroxycyclohexane-1,2-dione. 2,4,6/3,5-Pentahydroxycyclohexanone <=> 3D-3,5/4-Trihydroxycyclohexane-1,2-dione + H2O (R02782, EC 4.2.1.44). Catalysed by inosose dehydratase: iolE (CWD84_00825).
3D-3,5/4-Trihydroxycyclohexane-1,2-dione <=> 5-Deoxy-D-glucuronate. 3D-3,5/4-Trihydroxycyclohexane-1,2-dione + H2O <=> 5-Deoxy-D-glucuronate (R08603, EC 3.7.1.22). Catalysed by 3D-(3,5/4)-trihydroxycyclohexane-1,2-dione acylhydrolase (decyclizing): iolD (CWD84_00820).
5-Deoxy-D-glucuronate <=> 2-Deoxy-5-keto-D-gluconic acid (R08503, EC 5.3.1.30). Catalysed by 5-deoxy-glucuronate isomerase: iolB (CWD84_00810).
2-Deoxy-5-keto-D-gluconic acid <=> 2-Deoxy-5-keto-D-gluconic acid 6-phosphate. 2-Deoxy-5-keto-D-gluconic acid + ATP <=> 2-Deoxy-5-keto-D-gluconic acid 6-phosphate + ADP (R05661, EC 2.7.1.92). Catalysed by 5-dehydro-2-deoxygluconokinase: iolC (CWD84_00815).
2-Deoxy-5-keto-D-gluconic acid 6-phosphate <=> Glycerone phosphate. 2-Deoxy-5-keto-D-gluconic acid 6-phosphate <=> 3-Oxopropanoate + Glycerone phosphate (R05378, EC 4.1.2.29). Catalysed by 6-phospho-5-dehydro-2-deoxy-D-gluconate aldolase: fba (CWD84_00850).
Benzoyl phosphate <=> Benzoate. Benzoyl phosphate + H2O <=> Benzoate + Orthophosphate (R01421, EC 3.6.1.7). Catalysed by acylphosphatase: CWD84_18150.
L-Homoserine <=> O-Phospho-L-homoserine. ATP + L-Homoserine <=> ADP + O-Phospho-L-homoserine (R01771, EC 2.7.1.39). Catalysed by homoserine kinase: CWD84_04570.
O-Phospho-L-homoserine <=> L-Threonine. O-Phospho-L-homoserine + H2O <=> L-Threonine + Orthophosphate (R01466, EC 4.2.3.1). Catalysed by threonine synthase: CWD84_04565.
L-Homoserine <=> L-Aspartate 4-semialdehyde. L-Homoserine + NAD+ <=> L-Aspartate 4-semialdehyde + NADH + H+ (R01773, EC 1.1.1.3). Catalysed by homoserine dehydrogenase: CWD84_04560.
L-Homoserine <=> L-Aspartate 4-semialdehyde. L-Homoserine + NADP+ <=> L-Aspartate 4-semialdehyde + NADPH + H+ (R01775, EC 1.1.1.3). Catalysed by homoserine dehydrogenase: CWD84_04560.
L-Homoserine <=> O-Succinyl-L-homoserine. Succinyl-CoA + L-Homoserine <=> CoA + O-Succinyl-L-homoserine (R01777, EC 2.3.1.46). Catalysed by homoserine O-succinyltransferase/O-acetyltransferase: CWD84_10950.
Pectate <=> 4-(4-Deoxy-alpha-D-gluc-4-enuronosyl)-D-galacturonate. Pectate <=> 4-(4-Deoxy-alpha-D-gluc-4-enuronosyl)-D-galacturonate + Pectate (R02361, EC 4.2.2.2). Catalysed by pectate lyase: CWD84_18200.
(S)-Lactate <=> Pyruvate. (S)-Lactate + NAD+ <=> Pyruvate + NADH + H+ (R00703, EC 1.1.1.27). Catalysed by L-lactate dehydrogenase: CWD84_20340.
4-Hydroxyphenylacetate <=> 3,4-Dihydroxyphenylacetate. 4-Hydroxyphenylacetate + Oxygen + NADH + H+ <=> 3,4-Dihydroxyphenylacetate + NAD+ + H2O (R02698, EC 1.14.14.9). Catalysed by 4-hydroxyphenylacetate 3-monooxygenase: hpaB (CWD84_20685).
N-Succinyl-LL-2,6-diaminoheptanedioate <=> LL-2,6-Diaminoheptanedioate. N-Succinyl-LL-2,6-diaminoheptanedioate + H2O <=> Succinate + LL-2,6-Diaminoheptanedioate (R02734, EC 3.5.1.18). Catalysed by succinyl-diaminopimelate desuccinylase: CWD84_05805.
LL-2,6-Diaminoheptanedioate <=> meso-2,6-Diaminoheptanedioate (R02735, EC 5.1.1.7). Catalysed by diaminopimelate epimerase: CWD84_04605.
meso-2,6-Diaminoheptanedioate <=> L-Lysine. meso-2,6-Diaminoheptanedioate <=> L-Lysine + CO2 (R00451, EC 4.1.1.20). Catalysed by diaminopimelate decarboxylase: lysA (CWD84_10215).
4-Hydroxy-3-methoxy-benzaldehyde <=> Vanillate. 4-Hydroxy-3-methoxy-benzaldehyde + NAD+ + H2O <=> Vanillate + NADH + H+ (R05699, EC 1.2.1.67). Catalysed by vanillin dehydrogenase: CWD84_18280.
D-Fructose <=> D-Fructose 1-phosphate. Protein N(pi)-phospho-L-histidine + D-Fructose <=> Protein histidine + D-Fructose 1-phosphate (R03232, EC 2.7.1.202). Catalysed by fructose PTS system EIIBC or EIIC component: CWD84_14180.
2-Carboxy-2,5-dihydro-5-oxofuran-2-acetate <=> 2-Oxo-2,3-dihydrofuran-5-acetate. 2-Carboxy-2,5-dihydro-5-oxofuran-2-acetate <=> 2-Oxo-2,3-dihydrofuran-5-acetate + CO2 (R03470, EC 4.1.1.44). Catalysed by 4-carboxymuconolactone decarboxylase: CWD84_03710.
D-Allose 6-phosphate <=> D-Allulose 6-phosphate (R09030, EC 5.3.1.6). Catalysed by ribose 5-phosphate isomerase B: rpiB.
3-Hydroxy-3-(4-methylpent-3-en-1-yl)glutaryl-CoA <=> 7-Methyl-3-oxo-6-octenoyl-CoA. 3-Hydroxy-3-(4-methylpent-3-en-1-yl)glutaryl-CoA <=> 7-Methyl-3-oxo-6-octenoyl-CoA + Acetate (R08090, EC 4.1.3.4). Catalysed by hydroxymethylglutaryl-CoA lyase: CWD84_11820.
7-Methyl-3-oxo-6-octenoyl-CoA <=> 5-Methylhex-4-enoyl-CoA + Acetyl-CoA. 7-Methyl-3-oxo-6-octenoyl-CoA + CoA <=> 5-Methylhex-4-enoyl-CoA + Acetyl-CoA (R08091, EC 2.3.1.16). Catalysed by acetyl-CoA acyltransferase: CWD84_04145.
5-Methyl-3-oxo-4-hexenoyl-CoA <=> 3-Methylcrotonyl-CoA. 5-Methyl-3-oxo-4-hexenoyl-CoA + CoA <=> 3-Methylcrotonyl-CoA + Acetyl-CoA (R08095, EC 2.3.1.16). Catalysed by acetyl-CoA acyltransferase: CWD84_04145.
O-Phospho-L-serine <=> 3-Phosphonooxypyruvate. O-Phospho-L-serine + 2-Oxoglutarate <=> 3-Phosphonooxypyruvate + L-Glutamate (R04173, EC 2.6.1.52). Catalysed by phosphoserine aminotransferase: CWD84_16610.
2,3,4,5-Tetrahydrodipicolinate <=> (2S,4S)-4-Hydroxy-2,3,4,5-tetrahydrodipicolinate. 2,3,4,5-Tetrahydrodipicolinate + NAD+ + H2O <=> (2S,4S)-4-Hydroxy-2,3,4,5-tetrahydrodipicolinate + NADH + H+ (R04198, EC 1.17.1.8). Catalysed by 4-hydroxy-tetrahydrodipicolinate reductase: CWD84_10640.
2,3,4,5-Tetrahydrodipicolinate <=> (2S,4S)-4-Hydroxy-2,3,4,5-tetrahydrodipicolinate. 2,3,4,5-Tetrahydrodipicolinate + NADP+ + H2O <=> (2S,4S)-4-Hydroxy-2,3,4,5-tetrahydrodipicolinate + NADPH + H+ (R04199, EC 1.17.1.8). Catalysed by 4-hydroxy-tetrahydrodipicolinate reductase: CWD84_10640.
N-Succinyl-LL-2,6-diaminoheptanedioate <=> N-Succinyl-2-L-amino-6-oxoheptanedioate. N-Succinyl-LL-2,6-diaminoheptanedioate + 2-Oxoglutarate <=> N-Succinyl-2-L-amino-6-oxoheptanedioate + L-Glutamate (R04475, EC 2.6.1.17). Catalysed by acetylornithine/N-succinyldiaminopimelate aminotransferase: CWD84_16135.
3-Sulfocatechol <=> 2-Hydroxymuconate. 3-Sulfocatechol + Oxygen + H2O <=> 2-Hydroxymuconate + Sulfite (R07795, EC 1.13.11.2). Catalysed by catechol 2,3-dioxygenase: CWD84_17865.
Parathion <=> Paraoxon. Parathion + [Reduced NADPH---hemoprotein reductase] + Oxygen <=> Paraoxon + [Oxidized NADPH---hemoprotein reductase] + Sulfur + H2O (R05259, EC 1.14.14.1). Catalysed by cytochrome P450 / NADPH-cytochrome P450 reductase: CWD84_08755, CWD84_18325.
Chloroacetaldehyde <=> Chloroacetic acid. Chloroacetaldehyde + NAD+ + H2O <=> Chloroacetic acid + NADH + H+ (R05286, EC 1.2.1.3). Catalysed by aldehyde dehydrogenase (NAD+): CWD84_00750, CWD84_06145, CWD84_11465.
Chloroacetic acid <=> Glycolate. Chloroacetic acid + H2O <=> Glycolate + Hydrochloric acid (R05287, EC 3.8.1.2, 3.8.1.3). Catalysed by 2-haloacid dehalogenase: CWD84_20780; haloacetate dehalogenase: CWD84_19015.
trans-3-Chloro-2-propene-1-ol <=> trans-3-Chloroallyl aldehyde. trans-3-Chloro-2-propene-1-ol + NAD+ <=> trans-3-Chloroallyl aldehyde + NADH + H+ (R05233, EC 1.1.1.1). Catalysed by S-(hydroxymethyl)glutathione dehydrogenase / alcohol dehydrogenase: CWD84_19115, CWD84_20225; alcohol dehydrogenase, propanol-preferring: CWD84_12210.
trans-3-Chloroallyl aldehyde <=> trans-3-Chloroacrylic acid. trans-3-Chloroallyl aldehyde + H2O <=> trans-3-Chloroacrylic acid + 2 H+ (R05237, EC 1.2.1.3). Catalysed by aldehyde dehydrogenase (NAD+): CWD84_00750, CWD84_06145, CWD84_11465.
cis-3-Chloro-2-propene-1-ol <=> cis-3-Chloroallyl aldehyde. cis-3-Chloro-2-propene-1-ol + NAD+ <=> cis-3-Chloroallyl aldehyde + NADH + H+ (R05234, EC 1.1.1.1). Catalysed by S-(hydroxymethyl)glutathione dehydrogenase / alcohol dehydrogenase: CWD84_19115, CWD84_20225; alcohol dehydrogenase, propanol-preferring: CWD84_12210.
cis-3-Chloroallyl aldehyde <=> cis-3-Chloroacrylic acid. cis-3-Chloroallyl aldehyde + H2O <=> cis-3-Chloroacrylic acid + 2 H+ (R05238, EC 1.2.1.3). Catalysed by aldehyde dehydrogenase (NAD+): CWD84_00750, CWD84_06145, CWD84_11465.
3-Vinylcatechol <=> 2-Hydroxy-6-oxoocta-2,4,7-trienoate. 3-Vinylcatechol + Oxygen <=> 2-Hydroxy-6-oxoocta-2,4,7-trienoate (R05404, EC 1.13.11.2). Catalysed by catechol 2,3-dioxygenase: CWD84_17865.
Benzoylacetyl-CoA <=> Benzoyl-CoA. Benzoylacetyl-CoA + CoA <=> Benzoyl-CoA + Acetyl-CoA (R05506, EC 2.3.1.16). Catalysed by acetyl-CoA acyltransferase: CWD84_04145.
4-Chlorocatechol <=> 5-Chloro-2-hydroxymuconic semialdehyde. 4-Chlorocatechol + Oxygen <=> 5-Chloro-2-hydroxymuconic semialdehyde (R05406, EC 1.13.11.2). Catalysed by catechol 2,3-dioxygenase: CWD84_17865.
1-Hydroxymethylnaphthalene <=> 1-Naphthaldehyde. 1-Hydroxymethylnaphthalene + NAD+ <=> 1-Naphthaldehyde + NADH + H+ (R06917, EC 1.1.1.1). Catalysed by S-(hydroxymethyl)glutathione dehydrogenase / alcohol dehydrogenase: CWD84_19115, CWD84_20225; alcohol dehydrogenase, propanol-preferring: CWD84_12210.
(2-Naphthyl)methanol <=> 2-Naphthaldehyde. (2-Naphthyl)methanol + NAD+ <=> 2-Naphthaldehyde + NADH + H+ (R06927, EC 1.1.1.1). Catalysed by S-(hydroxymethyl)glutathione dehydrogenase / alcohol dehydrogenase: CWD84_19115, CWD84_20225; alcohol dehydrogenase, propanol-preferring: CWD84_12210.
3-Hydroxy-5-oxohexanoate <=> 3-Hydroxy-5-oxohexanoyl-CoA. 3-Hydroxy-5-oxohexanoate + Acetyl-CoA <=> 3-Hydroxy-5-oxohexanoyl-CoA + Acetate (R07832, EC 2.8.3.8). Catalysed by acetate CoA/acetoacetate CoA-transferase alpha subunit: CWD84_11230; acetate CoA/acetoacetate CoA-transferase beta subunit: CWD84_11235.
1D-chiro-Inositol <=> 1-Keto-D-chiro-inositol. 1D-chiro-Inositol + NAD+ <=> 1-Keto-D-chiro-inositol + NADH + H+ (R09951, EC 1.1.1.369). Catalysed by myo-inositol 2-dehydrogenase / D-chiro-inositol 1-dehydrogenase: CWD84_00835.
1-Keto-D-chiro-inositol <=> 2,4,6/3,5-Pentahydroxycyclohexanone (R09952, EC 5.3.99.11). Catalysed by 2-keto-myo-inositol isomerase: CWD84_00845.
scyllo-Inositol <=> 2,4,6/3,5-Pentahydroxycyclohexanone. scyllo-Inositol + NADP+ <=> 2,4,6/3,5-Pentahydroxycyclohexanone + NADPH + H+ (R09954, EC 1.1.1.371, 1.1.1.-). Catalysed by scyllo-inositol 2-dehydrogenase (NADP+): CWD84_03735; scyllo-inositol 2-dehydrogenase (NADP+): CWD84_05240.
Methanesulfonic acid <=> Sulfite. Methanesulfonic acid + Reduced FMN + Oxygen <=> FMN + Sulfite + H2O + Formaldehyde (R10206, EC 1.14.14.34, 1.14.14.5). Catalysed by alkanesulfonate monooxygenase: ssuD (CWD84_17220).
Oxamate <=> Ammonia + Oxalate. Oxamate + H2O <=> Oxalate + Ammonia (R11617, EC 3.5.1.126). Catalysed by oxamate amidohydrolase: ggt (CWD84_02425).
3,24-Dioxocholest-4-en-26-oyl-CoA <=> 3-Oxochol-4-en-24-oyl-CoA. 3,24-Dioxocholest-4-en-26-oyl-CoA + CoA <=> 3-Oxochol-4-en-24-oyl-CoA + Propanoyl-CoA (R13467, EC 2.3.1.16). Catalysed by acetyl-CoA acyltransferase: CWD84_04145.
3,22-Dioxochol-4-en-24-oyl-CoA <=> 3-Oxopregnene-20-carboxyl-CoA. 3,22-Dioxochol-4-en-24-oyl-CoA + CoA <=> 3-Oxopregnene-20-carboxyl-CoA + Acetyl-CoA (R13471, EC 2.3.1.16). Catalysed by acetyl-CoA acyltransferase: CWD84_04145.
3-[(3aS,4S,5R,7aS)-5-Hydroxy-7a-methyl-1-oxooctahydro-1H-inden-4-yl]-3-oxopropanoyl-CoA <=> (3aS,4S,5R,7aS)-5-Hydroxy-7a-methyl-1-oxooctahydro-1H-indene-4-carboxyl-CoA + Acetyl-CoA. 3-[(3aS,4S,5R,7aS)-5-Hydroxy-7a-methyl-1-oxooctahydro-1H-inden-4-yl]-3-oxopropanoyl-CoA + CoA <=> (3aS,4S,5R,7aS)-5-Hydroxy-7a-methyl-1-oxooctahydro-1H-indene-4-carboxyl-CoA + Acetyl-CoA (R13479, EC 2.3.1.16). Catalysed by acetyl-CoA acyltransferase: CWD84_04145.
9-Carboxy-6-methyl-3,7-dioxononanoyl-CoA <=> 7-Carboxy-4-methyl-5-oxoheptanoyl-CoA. 9-Carboxy-6-methyl-3,7-dioxononanoyl-CoA + CoA <=> 7-Carboxy-4-methyl-5-oxoheptanoyl-CoA + Acetyl-CoA (R13483, EC 2.3.1.16). Catalysed by acetyl-CoA acyltransferase: CWD84_04145.

Modules complete in this genome
Formaldehyde assimilation, ribulose monophosphate pathway (M00345)
Pentose phosphate pathway (Pentose phosphate cycle) (M00004)
Pentose phosphate pathway, oxidative phase, glucose-6P => ribulose-5P (M00006)
Pentose phosphate pathway, non-oxidative phase, fructose-6P => ribose-5P (M00007)
Assimilatory sulfate reduction, sulfate => H2S (M00176)
Phosphate acetyltransferase-acetate kinase pathway, acetyl-CoA => acetate (M00579)
Methylcitrate cycle (M00982)
